One subsystem of AGORA2 Staphylococcus epidermidis NIHLM020, a genome-scale metabolic model of Staphylococcus epidermidis NIHLM020, version 2.01: 69 reactions and 50 genes.

reaction | equation | compartment | EC | gene rule | PMID
2,3-Cyclic UMP 3-nucleotidohydrolase | 2,3-cyclic UMP(1-) + Water => 3-UMP(2-) + proton | cytosol | 3.1.4.16 | HMPREF9981_RS10345 or HMPREF9981_RS04915 | -
2,3-Cyclic CMP 3-nucleotidohydrolase | 2,3-Cyclic CMP + Water => 3-cmp + proton | cytosol | 3.1.4.16 | HMPREF9981_RS04915 or HMPREF9981_RS10345 | -
2,3-Cyclic AMP 3-nucleotidohydrolase | 2,3-Cyclic AMP + Water => 3-AMP(2-) + proton | cytosol | 3.1.4.16 | HMPREF9981_RS10345 or HMPREF9981_RS04915 | -
2,3-Cyclic GMP 3-nucleotidohydrolase | 2,3-Cyclic GMP + Water => 3-GMP + proton | cytosol | 3.1.4.16 | HMPREF9981_RS10345 or HMPREF9981_RS04915 | -
Adenylate Kinase | AMP + ATP <=> 2 ADP | cytosol | 2.7.4.3 | 979213.3.1764_17.peg | -
adenylate kinase (Inorganic triphosphate) | AMP + triphosphate(5-) <=> ADP + Diphosphate | cytosol | 2.7.4.3 | HMPREF9981_RS02465 or EQW00_RS03655 [WP_001829774.1] | -
Adentylate Kinase (GTP) | AMP + GTP <=> ADP + GDP | cytosol | 2.7.4.10, 2.7.4.4 | 979213.3.1764_17.peg | -
Adenylate Cyclase | ATP => 3,5-cyclic AMP(1-) + Diphosphate | cytosol | 4.6.1.1 | (HMPREF9981_RS10475 or EQW00_RS09200 [WP_002456102.1]) or (HMPREF9981_RS10475 or EQW00_RS09200 [WP_002456102.1]) | -
Adenosine Kinase | Adenosine + ATP => ADP + AMP + proton | cytosol | 2.7.1.20, 2.7.1.74 | HMPREF9981_RS08405 or WP_001830774.1 | -
ADPribose Diphosphatase | ADPribose + Water => AMP + 2 proton + alpha-D-Ribose 5-phosphate | cytosol | 3.6.1.13 | HMPREF9981_RS06125 or EQW00_RS06765 [WP_001831173.1] | -
3, 5-Bisphosphate Nucleotidase | Water + adenosine 3,5-bismonophosphate(4-) => AMP + hydrogenphosphate | cytosol | 3.1.3.7, 3.1.3.97 | - | -
ATPcytidine 5-Phosphotransferase | ATP + Cytidine => ADP + CMP + proton | cytosol | 2.7.1.213, 2.7.1.48 | HMPREF9981_RS08735 or udk [WP_001830824.1] | -
cytidine kinase (GTP) | Cytidine + GTP => CMP + GDP + proton | cytosol | 2.7.1.213, 2.7.1.48 | HMPREF9981_RS08735 or udk [WP_001830824.1] | -
Cytidylate Kinase (CMP) | ATP + CMP <=> ADP + CDP | cytosol | 2.7.4.14, 2.7.4.25 | HMPREF9981_RS06205 or cmk [WP_001830943.1] | -
adenylate kinase (CTP) | AMP + CTP <=> ADP + CDP | cytosol | - | 979213.3.1764_17.peg | -
Nucleoside-Diphosphate Kinase (ATP:CDP) | ATP + CDP <=> ADP + CTP | cytosol | 2.7.4.6 | HMPREF9981_RS06245 or ndk [WP_001831235.1] | -
ribonucleoside-triphosphate reductase (CTP) | CTP + Reduced thioredoxin => dCTP + Water + Oxidized thioredoxin | cytosol | 1.17.4.2 | HMPREF9981_RS03265 | -
adenylate kinase (dCTP) | AMP + dCTP <=> ADP + dCDP | cytosol | - | 979213.3.1764_17.peg | -
Cytidylate Kinase (dCMP) | ATP + dCMP <=> ADP + dCDP | cytosol | 2.7.4.13, 2.7.4.14, 2.7.4.25 | cmk [WP_001830943.1] or HMPREF9981_RS06205 | -
Nucleoside-Diphosphate Kinase (ATP:dCDP) | ATP + dCDP <=> ADP + dCTP | cytosol | 2.7.4.6 | HMPREF9981_RS06245 or ndk [WP_001831235.1] | -
Ribonucleoside-Diphosphate Reductase (CDP) | CDP + Reduced thioredoxin => dCDP + Water + Oxidized thioredoxin | cytosol | 1.17.4.1 | HMPREF9981_RS04365 and HMPREF9981_RS04355 and HMPREF9981_RS04360 | -
Deoxyadenosine Kinase | ATP + 2-deoxyadenosine => ADP + dAMP(2-) + proton | cytosol | 2.7.1.145, 2.7.1.74, 2.7.1.76 | (HMPREF9981_RS09305 or HMPREF9981_RS09310) and (HMPREF9981_RS09310 or WP_002456016.1 or HMPREF9981_RS09305) | -
ATP:AMP Phosphotransferase Ec:2.7.4.11 | ATP + dAMP(2-) <=> ADP + dADP | cytosol | 2.7.4.11 | HMPREF9981_RS02465 or EQW00_RS03655 [WP_001829774.1] | -
adenylate kinase (dATP) | AMP + dATP <=> ADP + dADP | cytosol | - | 979213.3.1764_17.peg | -
guanylate kinase (GMPdATP) | dATP + GMP <=> dADP + GDP | cytosol | 2.7.4.8 | HMPREF9981_RS07475 or gmk [WP_001830096.1] | -
Nucleoside-Diphosphate Kinase (ATP:dADP) | ATP + dADP <=> ADP + dATP | cytosol | 2.7.4.6 | HMPREF9981_RS06245 or ndk [WP_001831235.1] | -
Deoxyuridine Kinase (ATP:Deoxyuridine) | ATP + Deoxyuridine => ADP + dUMP + proton | cytosol | 2.7.1.145, 2.7.1.21 | (HMPREF9981_RS02890 or WP_001829979.1) or cysC [WP_002438013.1] | -
Thymidylate Synthase | dUMP + 5,10-Methylenetetrahydrofolate => 7,8-Dihydrofolate + dTMP | cytosol | 2.1.1.45 | 979213.3.926_20.peg | -
DTMP Kinase | ATP + dTMP => ADP + dTDP | cytosol | 2.7.4.12, 2.7.4.13, 2.7.4.9 | HMPREF9981_RS01230 or tmk [WP_001832211.1] | -
adenylate kinase (dTTP) | AMP + dTTP <=> ADP + dTDP | cytosol | - | 979213.3.1764_17.peg | -
Nucleoside-Diphosphate Kinase (ATP:dTDP) | ATP + dTDP <=> ADP + dTTP | cytosol | 2.7.4.6 | HMPREF9981_RS06245 or ndk [WP_001831235.1] | -
ATP:dUMP Phosphotransferase | ATP + dUMP <=> ADP + dUDP | cytosol | 3.2.1.18 | gmk [WP_001830096.1] or HMPREF9981_RS07475 | -
adenylate kinase (dUTP) | AMP + dUTP <=> ADP + dUDP | cytosol | - | 979213.3.1764_17.peg | -
Nucleoside-Diphosphate Kinase (ATP:dUDP) | ATP + dUDP <=> ADP + dUTP | cytosol | 2.7.4.6 | HMPREF9981_RS06245 or ndk [WP_001831235.1] | -
Deoxyuridine Phosphorylase | Deoxyuridine + hydrogenphosphate <=> 2-Deoxy-D-ribose 1-phosphate + uracil | cytosol | 2.4.2.1, 2.4.2.2, 2.4.2.3, 2.4.2.4 | HMPREF9981_RS02800 or (WP_002440546.1 or HMPREF9981_RS02810) or WP_002440540.1 | -
Guanosine ribohydrolase | Guanosine + Water => Guanine + D-ribose | cytosol | 3.2.2.1 | HMPREF9981_RS08835 | -
Inosine hydrolase | Water + Inosine => Hypoxanthine + D-ribose | cytosol | 3.2.2.8 | HMPREF9981_RS08835 or mutM [WP_001830823.1] | -
Nucleoside-Diphosphate Kinase (ATP:GDP) | ATP + GDP <=> ADP + GTP | cytosol | 2.7.4.6 | HMPREF9981_RS06245 or ndk [WP_001831235.1] | -
Nucleoside-Diphosphate Kinase (ATP:DIDP) | ATP + dIDP <=> ADP + dITP(4-) | cytosol | 2.7.4.6 | ndk [WP_001831235.1] | -
Nucleoside-Diphosphate Kinase (ATP:UDP) | ATP + UDP <=> ADP + UTP | cytosol | 2.7.4.6 | 979213.3.960_16.peg | -
CTP Synthase (NH3) | ATP + Ammonium + UTP => ADP + CTP + 2 proton + hydrogenphosphate | cytosol | 6.3.4.2 | HMPREF9981_RS02860 or (WP_002456951.1 or HMPREF9981_RS00340) | -
UTPcytidine 5-phosphotransferase | Cytidine + UTP => CMP + proton + UDP | cytosol | 2.7.1.48 | HMPREF9981_RS08735 or udk [WP_001830824.1] | -
ribonucleoside-triphosphate reductase (UTP) | Reduced thioredoxin + UTP => dUTP + Water + Oxidized thioredoxin | cytosol | 1.17.4.2 | HMPREF9981_RS03265 | -
Uridine triphosphate:AMP phosphotransferase | AMP + UTP <=> ADP + UDP | cytosol | 2.7.4.10 | 979213.3.1764_17.peg | -
ATP:nucleoside-phosphate phosphotransferase | ATP + Nucleoside phosphate <=> ADP + Nucleoside diphosphate | cytosol | - | gmk [WP_001830096.1] or HMPREF9981_RS07475 | -
Purine-Nucleoside Phosphorylase (Adenosine) | Adenosine + hydrogenphosphate <=> Adenine + alpha-D-Ribose 1-phosphate | cytosol | 2.4.2.1 | HMPREF9981_RS02800 or WP_002440540.1 | -
Purine-Nucleoside Phosphorylase (Xanthosine) | hydrogenphosphate + xanthosine <=> alpha-D-Ribose 1-phosphate + Xanthine | cytosol | 2.4.2.-, 2.4.2.1 | HMPREF9981_RS02800 or WP_002440540.1 | -
Ribonucleoside-Diphosphate Reductase (ADP) | ADP + Reduced thioredoxin => dADP + Water + Oxidized thioredoxin | cytosol | 1.17.4.1 | HMPREF9981_RS04355 and HMPREF9981_RS04365 and HMPREF9981_RS04360 | -
Ribonucleoside-Diphosphate Reductase (GDP) | GDP + Reduced thioredoxin => dGDP + Water + Oxidized thioredoxin | cytosol | 1.17.4.1 | HMPREF9981_RS04355 and HMPREF9981_RS04365 and HMPREF9981_RS04360 | -
adenylate kinase (dGTP) | AMP + dGTP <=> ADP + dGDP | cytosol | - | 979213.3.1764_17.peg | -
Deoxyguanylate Kinase (dGMP:ATP) | ATP + dGMP <=> ADP + dGDP | cytosol | 2.7.4.12, 2.7.4.13, 2.7.4.8 | (gmk [WP_001830096.1] or HMPREF9981_RS07475) or (HMPREF9981_RS07475 or gmk [WP_001830096.1]) | -
Nucleoside-Diphosphate Kinase (ATP:dGDP) | ATP + dGDP <=> ADP + dGTP | cytosol | 2.7.4.6 | HMPREF9981_RS06245 or ndk [WP_001831235.1] | -
Ribonucleoside-Diphosphate Reductase (UDP) | Reduced thioredoxin + UDP => dUDP + Water + Oxidized thioredoxin | cytosol | 1.17.4.1 | HMPREF9981_RS04360 and HMPREF9981_RS04365 and HMPREF9981_RS04355 | -
ribonucleoside-triphosphate reductase (ATP) | ATP + Reduced thioredoxin => dATP + Water + Oxidized thioredoxin | cytosol | 1.17.4.2 | HMPREF9981_RS03265 | -
ribonucleoside-triphosphate reductase (GTP) | GTP + Reduced thioredoxin => dGTP + Water + Oxidized thioredoxin | cytosol | 1.17.4.2 | HMPREF9981_RS03265 | -
Sulfate Adenylyltransferase | ATP + proton + sulfate => 5-adenylyl sulfate(2-) + Diphosphate | cytosol | 2.7.7.4 | 979213.3.1541_4.peg or 979213.3.1543_11.peg | -
Adenylyl-Sulfate Kinase | 5-adenylyl sulfate(2-) + ATP => ADP + proton + Phosphoadenosine phosphosulfate | cytosol | 2.7.1.25 | 979213.3.1596.peg | -
Thymidine Kinase (ATP:Thymidine) | ATP + Thymidine => ADP + dTMP + proton | cytosol | 2.7.1.145, 2.7.1.21 | (WP_001829979.1 or HMPREF9981_RS02890) or cysC [WP_002438013.1] | -
UMP Kinase | ATP + UMP <=> ADP + UDP | cytosol | 2.7.4.14, 2.7.4.22, 2.7.4.4 | (HMPREF9981_RS02465 or EQW00_RS03655 [WP_001829774.1]) or (gmk [WP_001830096.1] or HMPREF9981_RS07475) | -
ATP:Deoxyguanosine 5-Phosphotransferase | ATP + Deoxyguanosine => ADP + dGMP + proton | cytosol | 2.7.1.113 | ((HMPREF9981_RS09305 or HMPREF9981_RS09310 or WP_002456016.1) and (HMPREF9981_RS09310 or HMPREF9981_RS09305)) or (HMPREF9981_RS09305 or HMPREF9981_RS09310 or WP_002456016.1) | -
Guanosine Aminohydrolase | Guanosine + Water + proton <=> Ammonium + xanthosine | cytosol | 3.5.4.15 | HMPREF9981_RS04870 | -
Xanthosine hydrolase | Water + xanthosine => D-ribose + Xanthine | cytosol | 3.2.2.8 | HMPREF9981_RS08835 | -
Adenylosuccinate Synthase | L-aspartate + GTP + IMP => N6-(1,2-Dicarboxyethyl)-AMP + GDP + 2 proton + hydrogenphosphate | cytosol | 6.3.4.4 | 979213.3.1215.peg | -
ITPcytidine 5-phosphotransferase | Cytidine + ITP(3-) => CMP + proton + IDP(3-) | cytosol | 2.7.4.14 | HMPREF9981_RS06205 or cmk [WP_001830943.1] | -
Nucleoside-Diphosphate Kinase (ATP:IDP) | ATP + IDP(3-) <=> ADP + ITP(3-) | cytosol | 2.7.4.6 | HMPREF9981_RS06245 or ndk [WP_001831235.1] | -
Guanylate Kinase (GMP:ATP) | ATP + GMP <=> ADP + GDP | cytosol | 2.7.4.8 | (gmk [WP_001830096.1] or HMPREF9981_RS07475) or (gmk [WP_001830096.1] or HMPREF9981_RS07475) | -
GMP Reductase | GMP + 2 proton + Nicotinamide adenine dinucleotide phosphate - reduced => IMP + Nicotinamide adenine dinucleotide phosphate + Ammonium | cytosol | 1.7.1.7 | 979213.3.827.peg | -
IMP Dehydrogenase | Water + IMP + Nicotinamide adenine dinucleotide => proton + Nicotinamide adenine dinucleotide - reduced + Xanthosine 5-phosphate | cytosol | 1.1.1.205 | 979213.3.1137_19.peg | -
GMP Synthase | ATP + L-glutamine + Water + Xanthosine 5-phosphate => AMP + L-glutamate + GMP + 2 proton + Diphosphate | cytosol | 6.3.5.2 | 979213.3.1138_17.peg | -

Subsystem: Nucleotide interconversion